Pyrimidine catabolism in Staphylococcus aureus subsp aureus ED98
Subsystem of AGORA2 Staphylococcus aureus subsp aureus ED98, a genome-scale metabolic model of Staphylococcus aureus subsp aureus ED98, version 2.01. It holds 10 reactions and 4 genes.

1. DCMP Deaminase, EC 3.5.4.12
   dCMP + H2O + H+ ⇌ dUMP + Ammonium  (cytosol)
   Genes: SAAV_RS08125

2. 5-Nucleotidase (dUMP), EC 3.1.3.5, 3.1.3.89
   dUMP + H2O → Deoxyuridine + phosphate  (cytosol)
   Genes: SAAV_RS00135

3. 5-Nucleotidase (UMP), EC 3.1.3.5
   H2O + UMP → phosphate + Uridine  (cytosol)
   Genes: SAAV_RS00135

4. Pyrimidine-Nucleoside Phosphorylase (Uracil), EC 2.4.2.2, 2.4.2.3
   phosphate + Uridine ⇌ alpha-D-Ribose 1-phosphate + uracil  (cytosol)
   Genes: SAAV_RS11290

5. pyrimidine nucleoside phosphorylase cytosine, EC 2.4.2.2
   cytosine + alpha-D-Ribose 1-phosphate ⇌ Cytidine + phosphate  (cytosol)
   Genes: SAAV_RS11290

6. Cytidine Deaminase, EC 3.5.4.5
   Cytidine + H2O + H+ → Ammonium + Uridine  (cytosol)
   Genes: SAAV_RS08020

7. 5-Nucleotidase (dCMP), EC 3.1.3.5, 3.1.3.89
   dCMP + H2O → Deoxycytidine + phosphate  (cytosol)
   Genes: SAAV_RS00135

8. Deoxycytidine Deaminase, EC 3.5.4.5
   Deoxycytidine + H2O + H+ → Deoxyuridine + Ammonium  (cytosol)
   Genes: SAAV_RS08020

9. 5-Nucleotidase (CMP), EC 3.1.3.5, 3.1.3.91
   CMP + H2O → Cytidine + phosphate  (cytosol)
   Genes: SAAV_RS00135

10. 5-Nucleotidase (dTMP), EC 3.1.3.35, 3.1.3.5, 3.1.3.89
   dTMP + H2O → phosphate + Thymidine  (cytosol)
   Genes: SAAV_RS00135

Genes: SAAV_RS08020, SAAV_RS08125, SAAV_RS00135, SAAV_RS11290